Pentose and glucuronate interconversions in Lacticaseibacillus paracasei subsp. paracasei Lpp221
Subsystem of Lactobacillus paracasei subsp. paracasei Lpp221 (Tjmoutinho/Lactobacillus), a genome-scale metabolic model of Lacticaseibacillus paracasei subsp. paracasei Lpp221. It holds 9 reactions and 12 genes.
The model file names no subsystems; reactions are grouped by the subsystem or pathway that their identifiers have in BiGG, VMH, KEGG or MetaCyc, so a group may be only a fragment of its pathway.

1. L-ribulose-5-phosphate 4-epimerase, EC 5.1.3.4
   L-ribulose-5-phosphate <=> D-Xylulose5-phosphate  (cytosol)
   Genes: 1256209_._3_._peg_._585 or 1256209_._3_._peg_._594

2. ATP:D-ribulose 5-phosphotransferase, EC 2.7.1.16, 2.7.1.47
   ATP + D-Ribulose <=> ADP + H+ + D-Ribulose5-phosphate  (cytosol)
   Genes: 1256209_._3_._peg_._1766

3. D-xylose aldose-ketose-isomerase, EC 5.3.1.5
   Xylose <=> D-Lyxulose  (cytosol)
   Genes: 1256209_._3_._peg_._944

4. UTP:alpha-D-glucose-1-phosphate uridylyltransferase, EC 2.7.7.9
   UTP + Glucose-1-phosphate <=> PPi + UDP-glucose  (cytosol)
   Genes: 1256209_._3_._peg_._2669

5. 2-Dehydro-3-deoxy-D-gluconate:NAD+ 5-oxidoreductase, EC 1.1.1.125, 1.1.1.127
   NAD + 2-keto-3-deoxygluconate <=> NADH + H+ + 2,5-Diketo-3-deoxy-D-gluconate  (cytosol)
   Genes: 1256209_._3_._peg_._775 or 1256209_._3_._peg_._775

6. L-ribulose-5-phosphate 3-epimerase, EC 5.-.-.-, 5.1.3.1, 5.1.3.22
   L-ribulose-5-phosphate <=> L-Xylulose 5-phosphate  (cytosol)
   Genes: 1256209_._3_._peg_._1603 or 1256209_._3_._peg_._2876

7. L-Arabitol:NADP+ 1-oxidoreductase, EC 1.1.1.21
   NADP + L-Lyxitol <=> NADPH + H+ + L-Arabinose  (cytosol)
   Genes: 1256209_._3_._peg_._1153

8. L-Arabinose aldose-ketose-isomerase, EC 5.3.1.4
   L-Arabinose <=> L-Ribulose  (cytosol)
   Genes: 1256209_._3_._peg_._529

9. L-xylulose 1-phosphate glycolaldehyde-lyase (glycerone-phosphate-forming), EC 4.1.2.19
   L-Xylulose 1-phosphate <=> Glycerone-phosphate + Glycolaldehyde  (cytosol)
   Genes: 1256209_._3_._peg_._1067 or 1256209_._3_._peg_._599